EL (cumbof/muODE): L-arginine biosynthesis I (via L-ornithine)
Organism: an organism or community that the file does not name
9 reactions and 15 genes.

reaction | equation | compartment | EC | gene rule | PMID
rxn00414_c0: hydrogen-carbonate:L-glutamine amido-ligase (ADP-forming, carbamate-phosphorylating) | H2O + 2 ATP + L-Glutamine + H2CO3 => 2 H+ + 2 ADP + Phosphate + Carbamoylphosphate + L-Glutamate | cytosol | 6.3.5.5 | CP001726_1_1666 and CP001726_1_1667 | -
rxn00192_c0: Acetyl-CoA:L-glutamate N-acetyltransferase | Acetyl-CoA + L-Glutamate => H+ + CoA + N-Acetyl-L-glutamate | cytosol | 2.3.1.1 | CP001726_1_2334 or CP001726_1_2339 or CP001726_1_32 | -
rxn01917_c0: ATP:N-acetyl-L-glutamate 5-phosphotransferase | ATP + N-Acetyl-L-glutamate <=> ADP + n-acetylglutamyl-phosphate | cytosol | 2.7.2.8 | CP001726_1_2338 | -
rxn02465_c0: N-acetyl-L-glutamate-5-semialdehyde:NADP+ 5-oxidoreductase (phosphrylating) | Phosphate + NADP + 2-Acetamido-5-oxopentanoate <=> H+ + NADPH + n-acetylglutamyl-phosphate | cytosol | 1.2.1.38 | CP001726_1_2340 | -
rxn01637_c0: N2-Acetyl-L-ornithine:2-oxoglutarate aminotransferase | 2-Oxoglutarate + N-Acetylornithine <=> L-Glutamate + 2-Acetamido-5-oxopentanoate | cytosol | 2.6.1.11 | CP001726_1_2337 | -
rxn01019_c0: Carbamoyl-phosphate:L-ornithine carbamoyltransferase | Carbamoylphosphate + Ornithine => H+ + Phosphate + Citrulline | cytosol | 2.1.3.3 | CP001726_1_1944 or CP001726_1_2187 or CP001726_1_2705 or CP001726_1_417 or CP001726_1_670 or CP001726_1_676 | -
rxn01434_c0: L-Citrulline:L-aspartate ligase (AMP-forming) | ATP + L-Aspartate + Citrulline => 2 H+ + AMP + PPi + L-Argininosuccinate | cytosol | 6.3.4.5 | CP001726_1_2335 | -
rxn00802_c0: 2-(Nomega-L-arginino)succinate arginine-lyase (fumarate-forming) | L-Argininosuccinate <=> Fumarate + L-Arginine | cytosol | 4.3.2.1 | CP001726_1_2334 | -
rxn07456_c0: rxn07456 | NH3 + 2 ATP + H2CO3 => 2 H+ + 2 ADP + Phosphate + Carbamoylphosphate | cytosol | 6.3.5.5 | CP001726_1_1666 and CP001726_1_1667 | -